ipbe_blood_stanway2019 (maureencarey/paradigm): Glutathione metabolism
Organism: an organism or community that the file does not name
5 reactions and 2 genes.

1. L-ornithine carboxy-lyase (putrescine-forming) (R00670_c), EC 4.1.1.17
   L-Ornithine + H+ → CO2 + Putrescine  (cytosol)
   Genes: PBANKA_0516900

2. S-adenosylmethioninamine:putrescine 3-aminopropyltransferase (R01920_c), EC 2.5.1.16
   Putrescine + S-Adenosylmethioninamine ⇌ H+ + 5'-Methylthioadenosine + Spermidine  (cytosol)
   Genes: PBANKA_0919300

3. S-adenosylmethioninamine:spermidine 3-aminopropyltransferase (R02869_c), EC 2.5.1.16, 2.5.1.22
   Spermidine + S-Adenosylmethioninamine ⇌ H+ + 5'-Methylthioadenosine + Spermine  (cytosol)
   Genes: PBANKA_0919300

4. S-adenosylmethioninamine:cadaverine 3-aminopropyltransferase (R08359_c), EC 2.5.1.16
   S-Adenosylmethioninamine + Cadaverine ⇌ H+ + 5'-Methylthioadenosine + Aminopropylcadaverine  (cytosol)
   Genes: PBANKA_0919300

5. S-Adenosyl-L-methionine:putrescine N-methyltransferase (R01153_c), EC 2.1.1.53
   S-Adenosyl-L-methionine + Putrescine ⇌ S-Adenosyl-L-homocysteine + H+ + N-Methylputrescine  (cytosol)
   Genes: PBANKA_0919300

Genes: PBANKA_0516900, PBANKA_0919300